One subsystem of KBase model GCF_000196675.1, a genome-scale metabolic model of Pseudonocardia benzenivorans CB1190: 23 reactions and 68 genes.
The model file names no subsystems; reactions are grouped by the subsystem or pathway that their identifiers have in BiGG, VMH, KEGG or MetaCyc, so a group may be only a fragment of its pathway.

1. (2S,3S)-3-hydroxy-2-methylbutanoyl-CoA:NAD+ oxidoreductase, EC 1.1.1.178, 1.1.1.35
   NAD + 2-methyl-3-hydroxy-butyryl-CoA <-> NADH + H+ + 2-Methylacetoacetyl-CoA  (cytosol)
   Genes: PSED_RS19985 and PSED_RS03290 and PSED_RS08575 and PSED_RS28355 and PSED_RS33695

2. acetyl-CoA:propanoyl-CoA 2-C-acetyltransferase, EC 2.3.1.16, 2.3.1.9
   Acetyl-CoA + Propionyl-CoA <-> CoA + 2-Methylacetoacetyl-CoA  (cytosol)
   Genes: PSED_RS29495 and PSED_RS30740 and PSED_RS04705 and PSED_RS08600 and PSED_RS19990 and PSED_RS24570 and PSED_RS12875 and PSED_RS03285 and PSED_RS27435 and PSED_RS13180 and PSED_RS33715 and PSED_RS12690 and PSED_RS07785 and PSED_RS12915

3. 2-methylpropanoyl-CoA:enzyme N6-(dihydrolipoyl)lysine S-(2-methylpropanoyl)transferase, EC 2.3.1.168
   Dihydrolipoamide + Isobutyryl-CoA <-> CoA + S-(2-Methylpropionyl)-dihydrolipoamide  (cytosol)
   Genes: PSED_RS15390 and PSED_RS22805

4. rxn07431, EC 1.2.4.4
   Lipoamide + 2-Methyl-1-hydroxypropyl-TPP <-> TPP + S-(2-Methylpropionyl)-dihydrolipoamide  (cytosol)
   Genes: PSED_RS18605 and PSED_RS15380 and PSED_RS15385

5. rxn07434, EC 1.2.4.4
   TPP + H+ + 3MOP -> CO2 + 2-Methyl-1-hydroxybutyl-TPP  (cytosol)
   Genes: PSED_RS18605 and PSED_RS15380 and PSED_RS15385

6. rxn07435, EC 1.2.4.4
   Lipoamide + 2-Methyl-1-hydroxybutyl-TPP <-> TPP + S-(2-Methylbutanoyl)-dihydrolipoamide-E  (cytosol)
   Genes: PSED_RS18605 and PSED_RS15380 and PSED_RS15385

7. rxn07433, EC 1.2.4.4
   Lipoamide + 3-Methyl-1-hydroxybutyl-TPP <-> TPP + S-(3-Methylbutanoyl)-dihydrolipoamide-E  (cytosol)
   Genes: PSED_RS18605 and PSED_RS15380 and PSED_RS15385

8. rxn07430, EC 1.2.4.4
   TPP + H+ + 3-Methyl-2-oxobutanoate -> CO2 + 2-Methyl-1-hydroxypropyl-TPP  (cytosol)
   Genes: PSED_RS18605 and PSED_RS15380 and PSED_RS15385

9. rxn07432, EC 1.2.4.4
   TPP + H+ + 4MOP <-> CO2 + 3-Methyl-1-hydroxybutyl-TPP  (cytosol)
   Genes: PSED_RS15380 and PSED_RS15385 and PSED_RS18605

10. 3-methylbutanoyl-CoA:enzyme N6-(dihydrolipoyl)lysine S-(3-methylbutanoyl)transferase, EC 2.3.1.168
   Dihydrolipoamide + Isovaleryl-CoA <-> CoA + S-(3-Methylbutanoyl)-dihydrolipoamide-E  (cytosol)
   Genes: PSED_RS15390 and PSED_RS22805

11. (S)-2-methylbutanoyl-CoA:enzyme N6-(dihydrolipoyl)lysine S-(2-methylbutanoyl)transferase, EC 2.3.1.168
   Dihydrolipoamide + 2-Methylbutyryl-CoA <-> CoA + S-(2-Methylbutanoyl)-dihydrolipoamide-E  (cytosol)
   Genes: PSED_RS15390 and PSED_RS22805

12. (S)-3-Hydroxy-3-methylglutaryl-CoA hydro-lyase (trans-3-methylglutaconyl-CoA-forming), EC 4.2.1.18
   HMG-CoA <-> H2O + 3-Methylglutaconyl-CoA  (cytosol)
   Genes: PSED_RS22580

13. 3-Methylcrotonoyl-CoA:carbon-dioxide ligase (ADP-forming), EC 6.4.1.4
   ATP + H2CO3 + Dimethylacryloyl-CoA <-> ADP + Phosphate + H+ + 3-Methylglutaconyl-CoA  (cytosol)
   Genes: (PSED_RS08040 and PSED_RS07885 and PSED_RS30650) or (PSED_RS08035 and PSED_RS26300 and PSED_RS30655)

14. L-Isoleucine:2-oxoglutarate aminotransferase, EC 2.6.1.42
   2-Oxoglutarate + L-Isoleucine <-> L-Glutamate + 3MOP  (cytosol)
   Genes: PSED_RS22780

15. L-Valine:2-oxoglutarate aminotransferase, EC 2.6.1.42, 2.6.1.6
   2-Oxoglutarate + L-Valine <-> L-Glutamate + 3-Methyl-2-oxobutanoate  (cytosol)
   Genes: PSED_RS22780

16. L-Leucine:2-oxoglutarate aminotransferase, EC 2.6.1.42, 2.6.1.6, 2.6.1.67
   2-Oxoglutarate + L-Leucine <-> L-Glutamate + 4MOP  (cytosol)
   Genes: PSED_RS22780

17. (S)-3-Hydroxyisobutyryl-CoA hydro-lyase, EC 4.2.1.17
   H2O + Methacrylyl-CoA <-> (S)-3-Hydroxyisobutyryl-CoA  (cytosol)
   Genes: PSED_RS24830 and PSED_RS20470 and PSED_RS13505 and PSED_RS13395 and PSED_RS08050 and PSED_RS12240 and PSED_RS14635 and PSED_RS12525 and PSED_RS29570 and PSED_RS12885 and PSED_RS30945 and PSED_RS12840 and PSED_RS08695 and PSED_RS33695 and PSED_RS33705 and PSED_RS22670 and PSED_RS27665 and PSED_RS33690 and PSED_RS01485 and PSED_RS08060 and PSED_RS10405 and PSED_RS16055 and PSED_RS02605 and PSED_RS35570 and PSED_RS24475 and PSED_RS16910 and PSED_RS02540 and PSED_RS31530 and PSED_RS08515

18. (S)-3-Hydroxyisobutyryl-CoA hydrolase, EC 3.1.2.4
   H2O + (S)-3-Hydroxyisobutyryl-CoA -> CoA + H+ + 3-Hydroxyisobutyrate  (cytosol)
   Genes: PSED_RS22050

19. (2S,3S)-3-Hydroxy-2-methylbutanoyl-CoA hydro-liase, EC 4.2.1.17
   2-methyl-3-hydroxy-butyryl-CoA <-> H2O + Tiglyl-CoA  (cytosol)
   Genes: (PSED_RS24830 and PSED_RS20470 and PSED_RS13505 and PSED_RS13395 and PSED_RS08050 and PSED_RS12240 and PSED_RS14635 and PSED_RS29570 and PSED_RS12525 and PSED_RS12885 and PSED_RS30945 and PSED_RS12840 and PSED_RS08695 and PSED_RS33695 and PSED_RS33705 and PSED_RS22670 and PSED_RS27665 and PSED_RS01485 and PSED_RS33690 and PSED_RS08060 and PSED_RS10405 and PSED_RS16055 and PSED_RS02605 and PSED_RS35570 and PSED_RS24475 and PSED_RS16910 and PSED_RS02540 and PSED_RS08515 and PSED_RS31530) or PSED_RS03290

20. Methylmalonyl-CoA epimerase, EC 5.1.99.1
   L-methylmalonyl-CoA <-> D-methylmalonyl-CoA  (cytosol)
   Genes: PSED_RS08595

21. 3-Methylbutanoyl-CoA:(acceptor) 2,3-oxidoreductase, EC 1.3.8.4, 1.3.99.10, 1.3.99.3
   FADH2 + Dimethylacryloyl-CoA -> FAD + H+ + Isovaleryl-CoA  (cytosol)
   Genes: PSED_RS30645 and PSED_RS08010

22. L-Alanine:3-oxopropanoate aminotransferase, EC 2.6.1.18
   L-Alanine + 3-Oxo-2-methylpropanoate <-> Pyruvate + L-3-Amino-isobutyrate  (cytosol)
   Genes: PSED_RS01535

23. (R)-Methylmalonyl-CoA CoA-carbonylmutase, EC 5.4.99.2
   L-methylmalonyl-CoA <-> Succinyl-CoA  (cytosol)
   Genes: PSED_RS15625 and PSED_RS15620 and PSED_RS22025

Genes: PSED_RS18605, PSED_RS15380, PSED_RS15385, PSED_RS22050, PSED_RS19985, PSED_RS03290, PSED_RS08575, PSED_RS28355, PSED_RS33695, PSED_RS15390, PSED_RS22805, PSED_RS22580, PSED_RS22780, PSED_RS24830, PSED_RS20470, PSED_RS13505, PSED_RS13395, PSED_RS08050, PSED_RS12240, PSED_RS14635, PSED_RS12525, PSED_RS29570, PSED_RS12885, PSED_RS30945, PSED_RS12840, PSED_RS08695, PSED_RS33705, PSED_RS22670, PSED_RS27665, PSED_RS33690, PSED_RS01485, PSED_RS08060, PSED_RS10405, PSED_RS16055, PSED_RS02605, PSED_RS35570, PSED_RS24475, PSED_RS16910, PSED_RS02540, PSED_RS31530, PSED_RS08515, PSED_RS08595, PSED_RS30645, PSED_RS08010, PSED_RS01535, PSED_RS15625, PSED_RS15620, PSED_RS22025, PSED_RS08040, PSED_RS07885, PSED_RS30650, PSED_RS08035, PSED_RS26300, PSED_RS30655, PSED_RS29495, PSED_RS30740, PSED_RS04705, PSED_RS08600, PSED_RS19990, PSED_RS24570, PSED_RS12875, PSED_RS03285, PSED_RS27435, PSED_RS13180, PSED_RS33715, PSED_RS12690, PSED_RS07785, PSED_RS12915

Subsystem: Valine, leucine and isoleucine degradation